Pathway: Biosynthesis of nucleotide sugars - Sulfitobacter sp. PM12
KEGG pathway sulp01250
Organism: Sulfitobacter sp. PM12 (Prokaryotes > Bacteria > Alphaproteobacteria > Sulfitobacter)
Projected from a reference pathway through KEGG orthologs, so not all of it need apply to this organism.
Only part of this genome's gene assignments is listed here.
Class: Pathway map

UDP-MurNAc biosynthesis, Fru-6P => UDP-MurNAc (module M00995, complete in this genome)
Step 1: D-Fructose 6-phosphate => D-Glucosamine 6-phosphate. L-Glutamine + D-Fructose 6-phosphate <=> L-Glutamate + D-Glucosamine 6-phosphate (R00768, EC 2.6.1.16). Catalysed by glutamine---fructose-6-phosphate transaminase (isomerizing): glmS (AADW22_11430).
Step 2: D-Glucosamine 6-phosphate => alpha-D-Glucosamine 1-phosphate. alpha-D-Glucosamine 1-phosphate <=> D-Glucosamine 6-phosphate (R02060, EC 5.4.2.10). Catalysed by phosphoglucosamine mutase: glmM (AADW22_11880).
Step 3: alpha-D-Glucosamine 1-phosphate => N-Acetyl-alpha-D-glucosamine 1-phosphate. Acetyl-CoA + alpha-D-Glucosamine 1-phosphate <=> CoA + N-Acetyl-alpha-D-glucosamine 1-phosphate (R05332, EC 2.3.1.157). Catalysed by bifunctional UDP-N-acetylglucosamine pyrophosphorylase / glucosamine-1-phosphate N-acetyltransferase: glmU (AADW22_11425).
Step 4: N-Acetyl-alpha-D-glucosamine 1-phosphate => UDP-N-acetyl-alpha-D-glucosamine. UTP + N-Acetyl-alpha-D-glucosamine 1-phosphate <=> Diphosphate + UDP-N-acetyl-alpha-D-glucosamine (R00416, EC 2.7.7.23). Catalysed by bifunctional UDP-N-acetylglucosamine pyrophosphorylase / glucosamine-1-phosphate N-acetyltransferase: glmU.
Step 5: UDP-N-acetyl-alpha-D-glucosamine => UDP-N-acetyl-3-(1-carboxyvinyl)-D-glucosamine. Phosphoenolpyruvate + UDP-N-acetyl-alpha-D-glucosamine <=> UDP-N-acetyl-3-(1-carboxyvinyl)-D-glucosamine + Orthophosphate (R00660, EC 2.5.1.7). Catalysed by UDP-N-acetylglucosamine 1-carboxyvinyltransferase: murA (AADW22_05095).
Step 6: UDP-N-acetyl-3-(1-carboxyvinyl)-D-glucosamine => UDP-N-acetylmuramate. UDP-N-acetylmuramate + NAD+ <=> UDP-N-acetyl-3-(1-carboxyvinyl)-D-glucosamine + NADH + H+ (R03191, EC 1.3.1.98). Catalysed by UDP-N-acetylmuramate dehydrogenase: murB (AADW22_11670). Alternatively: UDP-N-acetylmuramate + NADP+ <=> UDP-N-acetyl-3-(1-carboxyvinyl)-D-glucosamine + NADPH + H+ (R03192, EC 1.3.1.98). Catalysed by UDP-N-acetylmuramate dehydrogenase: murB.

dTDP-L-Rha biosynthesis, Glc-1P => dTDP-L-Rha (module M00793, complete in this genome)
Step 1: D-Glucose 1-phosphate => dTDP-glucose. dTTP + D-Glucose 1-phosphate <=> Diphosphate + dTDP-glucose (R02328, EC 2.7.7.24). Catalysed by glucose-1-phosphate thymidylyltransferase: rfbA (AADW22_18890).
Step 2: dTDP-glucose => dTDP-4-oxo-6-deoxy-D-glucose. dTDP-glucose <=> dTDP-4-oxo-6-deoxy-D-glucose + H2O (R06513, EC 4.2.1.46). Catalysed by dTDP-glucose 4,6-dehydratase: rfbB (AADW22_18900).
Step 3: dTDP-4-oxo-6-deoxy-D-glucose <=> dTDP-4-dehydro-beta-L-rhamnose (R06514, EC 5.1.3.13). Catalysed by dTDP-4-dehydrorhamnose 3,5-epimerase: rfbC (AADW22_18905).
Step 4: dTDP-4-dehydro-beta-L-rhamnose => dTDP-L-rhamnose. dTDP-L-rhamnose + NADP+ <=> dTDP-4-dehydro-beta-L-rhamnose + NADPH + H+ (R02777, EC 1.1.1.133). Catalysed by dTDP-4-dehydrorhamnose reductase: rfbD (AADW22_18895).

UDP-Glc biosynthesis, Glc => UDP-Glc (module M00549, partly present)
Step 1: alpha-D-Glucose => alpha-D-Glucose 6-phosphate. Reaction R01786 or R02189.
Step 2: alpha-D-Glucose 6-phosphate => D-Glucose 1-phosphate. D-Glucose 1-phosphate <=> alpha-D-Glucose 6-phosphate (R00959, EC 5.4.2.2). Catalysed by phosphomannomutase / phosphoglucomutase: AADW22_14665.
Step 3: D-Glucose 1-phosphate => UDP-glucose. UTP + D-Glucose 1-phosphate <=> Diphosphate + UDP-glucose (R00289, EC 2.7.7.9). Catalysed by UTP--glucose-1-phosphate uridylyltransferase: galU (AADW22_01410).

UDP-GalNAcA biosynthesis, UDP-GlcNAc => UDP-GalNAcA (module M01036, partly present)
Step 1: UDP-N-acetyl-alpha-D-glucosamine => UDP-N-acetyl-2-amino-2-deoxy-D-glucuronate. UDP-N-acetyl-alpha-D-glucosamine + 2 NAD+ + H2O <=> UDP-N-acetyl-2-amino-2-deoxy-D-glucuronate + 2 NADH + 2 H+ (R00421, EC 1.1.1.136). Catalysed by UDP-N-acetyl-D-glucosamine/UDP-N-acetyl-D-galactosamine dehydrogenase: tviB (AADW22_18790).
Step 2: UDP-N-acetyl-2-amino-2-deoxy-D-glucuronate <=> UDP-N-acetyl-D-galactosaminuronic acid. Reaction R08706.
Step 3: From the substrate of step 1: UDP-N-acetyl-alpha-D-glucosamine <=> UDP-N-acetyl-D-galactosamine. Reaction R00418.
Step 4: UDP-N-acetyl-D-galactosamine => UDP-N-acetyl-D-galactosaminuronic acid. UDP-N-acetyl-D-galactosamine + 2 NAD+ + H2O <=> UDP-N-acetyl-D-galactosaminuronic acid + 2 NADH + 2 H+ (R06894, EC 1.1.1.-). Catalysed by UDP-N-acetyl-D-glucosamine/UDP-N-acetyl-D-galactosamine dehydrogenase: tviB.

Further reactions
  D-Mannose 6-phosphate <=> D-Mannose 1-phosphate (R01818, EC 5.4.2.8). Catalysed by phosphomannomutase / phosphoglucomutase: AADW22_14665.
  GDP-mannose => GDP-4-dehydro-6-deoxy-D-mannose. GDP-mannose <=> GDP-4-dehydro-6-deoxy-D-mannose + H2O (R00888, EC 4.2.1.47). Catalysed by GDPmannose 4,6-dehydratase: gmd (AADW22_14670).
  D-Arabinose 5-phosphate => 3-Deoxy-D-manno-octulosonate 8-phosphate. 3-Deoxy-D-manno-octulosonate 8-phosphate + Orthophosphate <=> Phosphoenolpyruvate + D-Arabinose 5-phosphate + H2O (R03254, EC 2.5.1.55). Catalysed by 2-dehydro-3-deoxyphosphooctonate aldolase (KDO 8-P synthase): kdsA (AADW22_12765).
  N-Acetylmuramate => N-Acetylmuramic acid alpha-1-phosphate. N-Acetylmuramate + ATP <=> N-Acetylmuramic acid alpha-1-phosphate + ADP (R11024, EC 2.7.1.221). Catalysed by N-acetylmuramate 1-kinase: AADW22_01825.
  dTDP-4-oxo-6-deoxy-D-glucose => dTDP-4-amino-4,6-dideoxy-D-galactose. dTDP-4-amino-4,6-dideoxy-D-galactose + 2-Oxoglutarate <=> dTDP-4-oxo-6-deoxy-D-glucose + L-Glutamate (R04438, EC 2.6.1.59). Catalysed by dTDP-4-amino-4,6-dideoxygalactose transaminase: rffA (AADW22_18885).
  UDP-glucose <=> UDP-alpha-D-galactose (R00291, EC 5.1.3.2). Catalysed by UDP-glucose 4-epimerase: galE (AADW22_01405).
  alpha-D-Glucose 6-phosphate <=> D-Fructose 6-phosphate (R13199, EC 5.3.1.9). Catalysed by glucose-6-phosphate isomerase: pgi (AADW22_10525).
  N-Acetyl-D-glucosamine => N-Acetyl-alpha-D-glucosamine 1-phosphate. N-Acetyl-D-glucosamine + ATP <=> N-Acetyl-alpha-D-glucosamine 1-phosphate + ADP (R08968, EC 2.7.1.162, 2.7.1.-). Catalysed by N-acetylmuramate 1-kinase: AADW22_01825.

Modules complete in this genome
  dTDP-L-Rha biosynthesis, Glc-1P => dTDP-L-Rha (M00793)
  UDP-GlcNAc biosynthesis, prokaryotes, Fru-6P => UDP-GlcNAc (M00909)
  UDP-MurNAc biosynthesis, Fru-6P => UDP-MurNAc (M00995)
  GDP-Man biosynthesis, Fru-6P => GDP-Man (M01000)
